Cardiolipin Biosynthesis CL(14:0/22:5(7Z,10Z,13Z,16Z,19Z)/14:0/16:1(9Z)) (SMP0661656)

Organism: Rattus norvegicus
Category: Metabolite Pathway / Metabolic
Propagated by homology from SMP0221138

Summary:
Cardiolipin (CL) is an important component of the inner mitochondrial membrane where it constitutes about 20% of the total lipid composition. It is essential for the optimal function of numerous enzymes that are involved in mitochondrial energy metabolism (Wikipedia). Cardiolipin biosynthesis occurs mainly in the mitochondria, but there also exists an alternative synthesis route for CDP-diacylglycerol that takes place in the endoplasmic reticulum. This second route may supplement this pathway. All membrane-localized enzymes are coloured dark green in the image. First, dihydroxyacetone phosphate (or glycerone phosphate) from glycolysis is used by the cytosolic enzyme glycerol-3-phosphate dehydrogenase [NAD(+)] to synthesize sn-glycerol 3-phosphate. Second, the mitochondrial outer membrane enzyme glycerol-3-phosphate acyltransferase esterifies an acyl-group to the sn-1 position of sn-glycerol 3-phosphate to form 1-acyl-sn-glycerol 3-phosphate (lysophosphatidic acid or LPA). Third, the enzyme 1-acyl-sn-glycerol-3-phosphate acyltransferase converts LPA into phosphatidic acid (PA or 1,2-diacyl-sn-glycerol 3-phosphate) by esterifying an acyl-group to the sn-2 position of the glycerol backbone. PA is then transferred to the inner mitochondrial membrane to continue cardiolipin synthesis. Fourth, magnesium-dependent phosphatidate cytidylyltransferase catalyzes the conversion of PA into CDP-diacylglycerol. Fifth, CDP-diacylglycerol--glycerol-3-phosphate 3-phosphatidyltransferase synthesizes phosphatidylglycerophosphate (PGP). Sixth, phosphatidylglycerophosphatase and protein-tyrosine phosphatase dephosphorylates PGP to form phosphatidylglycerol (PG). Last, cardiolipin synthase catalyzes the synthesis of cardiolipin by transferring a phosphatidyl group from a second CDP-diacylglycerol to PG. It requires a divalent metal cation cofactor.

References:
PMID 15057822, PMID 22673903, PMID 15489334, PMID 15632090